Methanothermobacter_A_sp_ (MetabioinfomicsLab/Sanguineti_2025_code): seed.pwy431
Organism: an organism or community that the file does not name
5 reactions and 2 genes.

reaction | equation | compartment | EC | gene rule | PMID
rxn00792_c0: Biotin:CoA ligase (AMP-forming) | ATP + BIOT => PPi + Biotinyl-5-AMP | cytosol | 6.3.4.15 | mca_mca_bin_63425_contig_136172_3425_2472 | -
rxn06864_c0: Biotinyl-5'-AMP:apo-[carboxylase] ligase (AMP-forming) | Biotinyl-5-AMP + Apo-[carboxylase] => H+ + AMP + Holo-[carboxylase] | cytosol | 6.3.4.15 | mca_mca_bin_63425_contig_136172_3425_2472 | -
rxn02373_c0: L-glutamate-5-semialdehyde:NADP+ 5-oxidoreductase (phosphorylating) | H+ + NADPH + L-Glutamyl 5-phosphate => Phosphate + NADP + L-Glutamate5-semialdehyde | cytosol | 1.2.1.41 | mca_mca_bin_63425_contig_173285_616_1623 | -
rxn02990_c0: (S)-4-Amino-5-oxopentanoate:NADP+ 5-oxidoreductase | NADPH + L-Glutamyl 1-phosphate => Phosphate + NADP + L-Glutamate1-semialdehyde | cytosol | 1.2.1.41 | mca_mca_bin_63425_contig_173285_616_1623 | -
rxn06726_c0: Biotin:apo-[acetyl-CoA:carbondioxide ligase (ADP-forming)] ligase (AMP-forming) | ATP + BIOT + Apo-[acetyl-CoA carboxylase] => H+ + PPi + AMP + Holo-[acetyl-CoA carboxylase] | cytosol | 6.3.4.15 | mca_mca_bin_63425_contig_136172_3425_2472 | -